One subsystem of BiGGr 562_60261, a genome-scale metabolic model of Escherichia coli (genome 562.60261): 4 reactions and 1 gene.
The model file names no subsystems; reactions are grouped by the subsystem or pathway that their identifiers have in BiGG, VMH, KEGG or MetaCyc, so a group may be only a fragment of its pathway.

1. ATP maintenance requirement, EC 3.6.1.15, 3.6.1.3, 3.6.1.5
   ATP(4-) + H2O → ADP(3-) + hydron + phosphate  (cytosol)
   Rhea 13065

2. ATP maintenance requirement
   ATP(4-) + H2O → ADP(3-) + hydron + phosphate  (cytosol)
   Genes: GGGBLJAH_00291
   Rhea 13065

3. Biomass reaction
   0.000223 (6R)-10-formyltetrahydrofolate(2-) [cytosol] + 2.6e-05 di-mu-sulfido-diiron(2+) [cytosol] + 0.000223 3-(all-trans-octaprenyl)benzene-1,2-diol [cytosol] + 0.00026 tetra-mu3-sulfido-tetrairon(2+) [cytosol] + 0.000223 FAD [cytosol] + 0.013894 Two disacharide linked murein units, pentapeptide crosslinked tetrapeptide (A2pm->D-ala) (middle of chain) [periplasm] + 0.075214 Phosphatidylethanolamine (dihexadec-9enoyl, n-C16:1) [periplasm] + 0.513689 L-alanine [cytosol] + 0.000223 (S)-S-adenosyl-L-methionine [cytosol] + 0.295792 L-argininium(1+) [cytosol] + 0.241055 L-asparagine [cytosol] + 0.241055 L-aspartate(1-) [cytosol] + 75.5522 ATP(4-) [cytosol] + 2e-06 biotinate [cytosol] + 0.005205 calcium(2+) [cytosol] + 0.005205 chloride [cytosol] + 0.000576 coenzyme A(4-) [cytosol] + 2.5e-05 cobalt(2+) [cytosol] + 0.133508 CTP(4-) [cytosol] + 0.000709 copper(2+) [cytosol] + 0.09158 L-cysteine zwitterion [cytosol] + 0.026166 dATP(4-) [cytosol] + 0.027017 dCTP(4-) [cytosol] + 0.027017 dGTP(4-) [cytosol] + 0.026166 dTTP(4-) [cytosol] + 0.006715 iron(2+) [cytosol] + 0.007808 iron(3+) [cytosol] + 0.26316 L-glutamine [cytosol] + 0.26316 L-glutamate(1-) [cytosol] + 0.612638 glycine [cytosol] + 0.215096 GTP(4-) [cytosol] + 70.0288 H2O [cytosol] + 0.094738 L-histidine zwitterion [cytosol] + 0.290529 L-isoleucine zwitterion [cytosol] + 0.195193 potassium(1+) [cytosol] + 0.019456 (KDO)2-lipid IVA(6-) [extracellular space] + 0.450531 L-leucine zwitterion [cytosol] + 0.343161 L-lysinium(1+) [cytosol] + 0.153686 L-methionine [cytosol] + 0.008675 magnesium(2+) [cytosol] + 0.000223 (6R)-5,10-methylenetetrahydrofolate(2-) [cytosol] + 0.000691 manganese(2+) [cytosol] + 7e-06 molybdate [cytosol] + 0.001831 NAD(1-) [cytosol] + 0.000447 NADP(3-) [cytosol] + 0.013013 ammonium [cytosol] + 0.000323 nickel(2+) [cytosol] + 0.063814 1,2-dihexadecanoyl-sn-glycero-3-phosphoethanolamine zwitterion [periplasm] + 0.185265 L-phenylalanine zwitterion [cytosol] + 0.000223 ferroheme b(2-) [cytosol] + 0.221055 L-proline [cytosol] + 0.000223 pyridoxal 5'-phosphate(2-) [cytosol] + 0.000223 riboflavin [cytosol] + 0.215792 L-serine [cytosol] + 0.000223 siroheme(8-) [cytosol] + 0.004338 sulfate [cytosol] + 9.8e-05 succinyl-CoA(5-) [cytosol] + 0.000223 (6S)-5,6,7,8-tetrahydrofolate(2-) [cytosol] + 0.000223 thiamine(1+) diphosphate(3-) [cytosol] + 0.253687 L-threonine zwitterion [cytosol] + 0.056843 L-tryptophan zwitterion [cytosol] + 0.137896 L-tyrosine [cytosol] + 5.5e-05 ditrans,polycis-undecaprenyl diphosphate(3-) [cytosol] + 0.144104 UTP(4-) [cytosol] + 0.423162 L-valine zwitterion [cytosol] + 0.000341 zinc(2+) [cytosol] → 75.3772 ADP(3-) [cytosol] + 75.3772 hydron [cytosol] + 75.3732 phosphate [cytosol] + 0.773903 diphosphate(3-) [cytosol]

4. Biomass reaction
   0.000223 (6R)-10-formyltetrahydrofolate(2-) [cytosol] + 0.000223 2-demethylmenaquinol-8 [cytosol] + 2.5e-05 di-mu-sulfido-diiron(2+) [cytosol] + 0.000248 tetra-mu3-sulfido-tetrairon(2+) [cytosol] + 0.000223 5-Methyltetrahydrofolate [cytosol] + 0.002944 Cardiolipin (tetrahexadecanoyl, n-C16:0) [periplasm] + 0.00229 Cardiolipin (tetrahexadec-9-enoyl, n-C16:1) [periplasm] + 0.00118 Cardiolipin (tetraoctadec-11-enoyl, n-C18:1) [periplasm] + 0.008151 Core oligosaccharide lipid A [extracellular space] + 0.000223 FAD [cytosol] + 0.154187 Glycogen [cytosol] + 3e-06 Lipoate (protein bound) [cytosol] + 7e-06 Molybdopterin cytosine dinucleotide [cytosol] + 7e-06 Molybdopterin guanine dinucleotide [cytosol] + 0.001345 Two linked disacharide tripeptide murein units (uncrosslinked, middle of chain) [periplasm] + 0.000605 Two disacharide linked murein units, tripeptide crosslinked tetrapeptide (A2pm->D-ala) (middle of chain) [periplasm] + 0.005381 Two linked disacharide tetrapeptide murein units (uncrosslinked, middle of chain) [periplasm] + 0.005448 Two disacharide linked murein units, tetrapeptide corsslinked tetrapeptide (A2pm->D-ala) (middle of chain) [periplasm] + 0.000673 Three disacharide linked murein units (tetrapeptide crosslinked tetrapeptide (A2pm->D-ala) & tetrapeptide corsslinked tetrapeptide (A2pm->D-ala)) (middle of chain) [periplasm] + 0.03435 Phosphatidylethanolamine (dihexadec-9enoyl, n-C16:1) [periplasm] + 0.017704 Phosphatidylethanolamine (dioctadec-11-enoyl, n-C18:1) [periplasm] + 0.010599 Phosphatidylglycerol (dihexadecanoyl, n-C16:0) [periplasm] + 0.008244 Phosphatidylglycerol (dihexadec-9-enoyl, n-C16:1) [periplasm] + 0.004249 Phosphatidylglycerol (dioctadec-11-enoyl, n-C18:1) [periplasm] + 0.000279 acetyl-CoA(4-) [cytosol] + 0.000223 cobamamide [cytosol] + 0.499149 L-alanine [cytosol] + 0.000223 (S)-S-adenosyl-L-methionine [cytosol] + 0.28742 L-argininium(1+) [cytosol] + 0.234232 L-asparagine [cytosol] + 0.234232 L-aspartate(1-) [cytosol] + 75.5522 ATP(4-) [cytosol] + 2e-06 biotinate [cytosol] + 0.004952 calcium(2+) [cytosol] + 0.000223 chorismate(2-) [cytosol] + 0.004952 chloride [cytosol] + 0.000168 coenzyme A(4-) [cytosol] + 2.4e-05 cobalt(2+) [cytosol] + 0.129799 CTP(4-) [cytosol] + 0.000674 copper(2+) [cytosol] + 0.088988 L-cysteine zwitterion [cytosol] + 0.024805 dATP(4-) [cytosol] + 0.025612 dCTP(4-) [cytosol] + 0.025612 dGTP(4-) [cytosol] + 0.024805 dTTP(4-) [cytosol] + 0.000223 enterobactin [cytosol] + 0.006388 iron(2+) [cytosol] + 0.007428 iron(3+) [cytosol] + 0.255712 L-glutamine [cytosol] + 0.255712 L-glutamate(1-) [cytosol] + 0.595297 glycine [cytosol] + 0.000223 glutathionate(1-) [cytosol] + 0.209121 GTP(4-) [cytosol] + 70.0288 H2O [cytosol] + 0.000223 ferroheme o(2-) [cytosol] + 0.092056 L-histidine zwitterion [cytosol] + 0.282306 L-isoleucine zwitterion [cytosol] + 0.18569 potassium(1+) [cytosol] + 0.437778 L-leucine zwitterion [cytosol] + 0.333448 L-lysinium(1+) [cytosol] + 3.1e-05 malonyl-CoA(5-) [cytosol] + 0.149336 L-methionine [cytosol] + 0.008253 magnesium(2+) [cytosol] + 0.000223 (6R)-5,10-methylenetetrahydrofolate(2-) [cytosol] + 0.000658 manganese(2+) [cytosol] + 7e-06 molybdate [cytosol] + 0.000223 menaquinol-8 [cytosol] + 0.001787 NAD(1-) [cytosol] + 4.5e-05 NADH(2-) [cytosol] + 0.000112 NADP(3-) [cytosol] + 0.000335 NADPH(4-) [cytosol] + 0.012379 ammonium [cytosol] + 0.000307 nickel(2+) [cytosol] + 0.044164 1,2-dihexadecanoyl-sn-glycero-3-phosphoethanolamine zwitterion [periplasm] + 0.180021 L-phenylalanine zwitterion [cytosol] + 0.000223 ferroheme b(2-) [cytosol] + 0.214798 L-proline [cytosol] + 0.03327 1,4-butanediammonium [cytosol] + 0.000223 pyridoxal 5'-phosphate(2-) [cytosol] + 0.000223 ubiquinol-8 [cytosol] + 0.000223 riboflavin [cytosol] + 0.209684 L-serine [cytosol] + 0.000223 siroheme(8-) [cytosol] + 0.004126 sulfate [cytosol] + 0.006744 spermidine(3+) [cytosol] + 9.8e-05 succinyl-CoA(5-) [cytosol] + 0.000223 (6S)-5,6,7,8-tetrahydrofolate(2-) [cytosol] + 0.000223 thiamine(1+) diphosphate(3-) [cytosol] + 0.246506 L-threonine zwitterion [cytosol] + 0.055234 L-tryptophan zwitterion [cytosol] + 0.133993 L-tyrosine [cytosol] + 5.5e-05 ditrans,polycis-undecaprenyl diphosphate(3-) [cytosol] + 0.140101 UTP(4-) [cytosol] + 0.411184 L-valine zwitterion [cytosol] + 0.000324 zinc(2+) [cytosol] → 75.3772 ADP(3-) [cytosol] + 75.3772 hydron [cytosol] + 75.3732 phosphate [cytosol] + 0.749831 diphosphate(3-) [cytosol]

Subsystem: Biomass and maintenance functions